One subsystem of L_lactis_310 (DriesClose/Validation-PaRMMoSaHN), a genome-scale metabolic model of an organism or community that the file does not name: 22 reactions and 8 genes.

reaction | equation | compartment | EC | gene rule | PMID
L-Tryptophan:2-oxoglutarate aminotransferase | 2-Oxoglutarate + L-Tryptophan ⇌ L-Glutamate + Indolepyruvate | cytosol | 2.6.1.1, 2.6.1.57, 2.6.1.27 | MAHDIM_00625 or MAHDIM_01400 or MAHDIM_10410 | -
L-Phenylalanine:2-oxoglutarate aminotransferase | 2-Oxoglutarate + L-Phenylalanine ⇌ L-Glutamate + Phenylpyruvate | cytosol | 2.6.1.1, 2.6.1.57, 2.6.1.27 | MAHDIM_00625 or MAHDIM_01400 or MAHDIM_10410 | -
5-Hydroxy-L-tryptophan:2-oxoglutarate aminotransferase | 2-Oxoglutarate + 5-Hydroxy-L-tryptophan ⇌ L-Glutamate + 5-Hydroxyindolepyruvate | cytosol | 2.6.1.1, 2.6.1.57, 2.6.1.27 | MAHDIM_00625 or MAHDIM_01400 or MAHDIM_10410 | -
L-phenylalanine:pyruvate aminotransferase | Pyruvate + L-Phenylalanine ⇌ L-Alanine + Phenylpyruvate | cytosol | 2.6.1.58 | - | -
L-tyrosine:pyruvate aminotransferase | Pyruvate + L-Tyrosine ⇌ L-Alanine + p-hydroxyphenylpyruvate | cytosol | 2.6.1.58 | - | -
Ethanol:NAD+ oxidoreductase | NAD + Ethanol ⇌ H+ + NADH + Acetaldehyde | cytosol | 1.1.1.1 | MAHDIM_12250 | -
Glycerol:NAD+ oxidoreductase | NAD + Glycerol ⇌ H+ + NADH + D-Glyceraldehyde | cytosol | 1.1.1.1 | MAHDIM_01965 or MAHDIM_02315 or MAHDIM_10890 or MAHDIM_12250 | -
Retinol:NAD+ oxidoreductase | NAD + Retinol ⇌ H+ + NADH + Retinal | cytosol | 1.1.1.1 | MAHDIM_00735 or MAHDIM_12250 | -
Propane-1,3-diol:NAD+ 1-oxidoreductase | H+ + NADH + Propanal ⇌ NAD + Optal | cytosol | 1.1.1.1 | MAHDIM_12250 | -
Phenylethylalcohol:NAD+ oxidoreductase | NAD + 2-phenylethanol ⇌ H+ + NADH + alpha-Tolualdehyde | cytosol | 1.1.1.1 | MAHDIM_12250 | -
4-Hydroxyphenylethanol:NAD+ oxidoreductase | NAD + Tyrosol ⇌ H+ + NADH + 4-Hydroxyphenylacetaldehyde | cytosol | 1.1.1.1 | MAHDIM_12250 | -
rxn03282 | NAD + 5beta-Cholestane-3alpha,7alpha,26-triol ⇌ H+ + NADH + 3alpha,7alpha-Dihydroxy-5beta-cholestan-26-al | cytosol | 1.1.1.1 | MAHDIM_12250 | -
3,4-Dihydroxyphenylethyleneglycol:NAD+ oxidoreductase | NAD + 3,4-Dihydroxyphenylethyleneglycol ⇌ H+ + NADH + 3,4-Dihydroxymandelaldehyde | cytosol | 1.1.1.1 | MAHDIM_12250 | -
3-Methylbutanol:NAD(P) oxidoreductase | NAD + Isoamyl alcohol ⇌ H+ + NADH + 3-Methylbutanal | cytosol | 1.1.1.1 | MAHDIM_12250 | -
1-hydroxymethylnaphthalene:NAD+ oxidoreductase | NAD + 1-Naphthalenemethanol ⇌ H+ + NADH + 1-Naphthaldehyde | cytosol | 1.1.1.1 | MAHDIM_12250 | -
(2-naphthyl)methanol:NAD+ oxidoreductase | NAD + (2-Naphthyl)methanol ⇌ H+ + NADH + 2-Naphthaldehyde | cytosol | 1.1.1.1 | MAHDIM_12250 | -
Trichloroethanol:NAD+ oxidoreductase | H+ + NADH + Chloral hydrate → H2O + NAD + Trichloroethanol | cytosol | 1.1.1.1 | MAHDIM_12250 | -
alcophosphamide:NAD+ oxidoreductase | H+ + NADH + Aldophosphamide ⇌ NAD + Alcophosphamide | cytosol | 1.1.1.1 | MAHDIM_12250 | -
2-phenyl-1,3-propanediol monocarbamate:NAD+ oxidoreductase | NAD + 2-Phenyl-1,3-propanediol monocarbamate ⇌ H+ + NADH + 3-Carbamoyl-2-phenylpropionaldehyde | cytosol | 1.1.1.1 | MAHDIM_12250 | -
4-hydroxy-5-phenyltetrahydro-1,3-oxazin-2-one:NAD+ oxidoreductase | NAD + 4-Hydroxy-5-phenyltetrahydro-1,3-oxazin-2-one ⇌ H+ + NADH + 5-Phenyl-1,3-oxazinane-2,4-dione | cytosol | 1.1.1.1 | MAHDIM_12250 | -
trans-3-Chloro-2-propene-1-ol:NAD+ oxidoreductase | NAD + trans-3-Chloro-2-propene-1-ol ⇌ H+ + NADH + 3-Chloroallyl aldehyde | cytosol | 1.1.1.1 | MAHDIM_12250 | -
cis-3-Chloro-2-propene-1-ol:NAD+ oxidoreductase | NAD + cis-3-Chloro-2-propene-1-ol ⇌ H+ + NADH + cis-3-Chloroallyl aldehyde | cytosol | 1.1.1.1 | MAHDIM_12250 | -

Subsystem: L-tyrosine degradation III